Achromobacter xylosoxidans EHD_G1410 (cristalzucsd/Achromobacter_xylosoxidans): Reactions with no subsystem
Organism: Achromobacter xylosoxidans
19 reactions and 9 genes.

- 2 H+ + 2 Superoxide anion -> O2 + Hydrogen peroxide in the periplasm. Superoxide dismutase (EC 1.15.1.1), encoded by fig|222.366.peg.4980 or fig|222.366.peg.4980 or fig|222.366.peg.920 or fig|222.366.peg.250.
- Protein disulfide isomerase II (oxidized) + 2 Reduced glutathione -> Protein disulfide isomerase II (reduced) + Oxidized glutathione in the periplasm. DsbC:glutathione thiotransferase, encoded by fig|222.366.peg.2303.
- Periplasmic disulfide isomerase/thiol-disulphide oxidase (oxidized) + 2 Reduced glutathione -> Oxidized glutathione + Periplasmic disulfide isomerase/thiol-disulphide oxidase (reduced) in the periplasm. DsbG:glutathione thiotransferase, encoded by fig|222.366.peg.89.
- H+ + Hydrogen peroxide + NADH -> NAD+ + 2 H2O in the cytoplasm. NADH peroxidase (EC 1.11.1.1), encoded by fig|222.366.peg.4358.
- H2O + L alanylglycine <-> L-Alanine + Glycine in the cytoplasm. Aminopeptidase, no gene assigned.
- 0.000714625 10-Formyltetrahydrofolate [cytoplasm] + 0.000714625 Pyridoxal 5'-phosphate [cytoplasm] + 0.000492846 Two disacharide linked murein units, tripeptide crosslinked tetrapeptide (A2pm->D-ala) (middle of chain) [periplasm] + 0.192098 L-Threonine [cytoplasm] + 0.000714625 Reduced glutathione [cytoplasm] + 0.000714625 Thiamine diphosphate [cytoplasm] + 0.000255337 Nickel [cytoplasm] + 0.000546247 Manganese [cytoplasm] + 2.24322e-05 Molybdopterin guanine dinucleotide [cytoplasm] + 0.000714625 Siroheme [cytoplasm] + 0.279582 L-Serine [cytoplasm] + 0.176177 CTP [cytoplasm] + 0.000894083 Acetyl-CoA [cytoplasm] + 0.237993 L-Arginine [cytoplasm] + 0.315858 L-Aspartate [cytoplasm] + 0.00109567 Two linked disacharide tripeptide murein units (uncrosslinked, middle of chain) [periplasm] + 0.000714625 5-Methyltetrahydrofolate [cytoplasm] + 0.00586762 NAD+ [cytoplasm] + 0.00685773 Magnesium [cytoplasm] + 0.438244 L-Methionine [cytoplasm] + 0.010287 Ammonium [cytoplasm] + 0.000714625 Chorismate [cytoplasm] + 0.000269566 Zinc [cytoplasm] + 0.000714625 Ubiquinol-8 [cytoplasm] + 0.550902 L-Tyrosine [cytoplasm] + 0.0116256 L-Cysteine [cytoplasm] + 0.000714625 S-Adenosyl-L-methionine [cytoplasm] + 0.280834 L-Tryptophan [cytoplasm] + 0.111063 L-Lysine [cytoplasm] + 75.4606 ATP [cytoplasm] + 0.000714625 5,6,7,8-Tetrahydrofolate [cytoplasm] + 0.0197853 DTTP [cytoplasm] + 0.126409 Phosphatidylethanolamine (dihexadecanoyl, n-C16:0) [periplasm] + 0.0303372 Phosphatidylglycerol (dihexadecanoyl, n-C16:0) [periplasm] + 0.302691 Glycogen [cytoplasm] + 0.0417704 DCTP [cytoplasm] + 0.00842653 Cardiolipin (tetrahexadecanoyl, n-C16:0) [periplasm] + 0.000282021 Cardiolipin (tetraoctadec-11-enoyl, n-C18:1) [periplasm] + 0.00423127 Phosphatidylethanolamine (dioctadec-11-enoyl, n-C18:1) [periplasm] + 1.97629e-05 Co2+ [cytoplasm] + 0.0834495 UTP [cytoplasm] + 0.154303 Potassium [cytoplasm] + 0.00530832 Fe2+ [cytoplasm] + 0.0197611 DATP [cytoplasm] + 0.00143246 NADP+ [cytoplasm] + 0.169985 L-Glutamate [cytoplasm] + 0.385286 L-Isoleucine [cytoplasm] + 0.000714625 Heme O [cytoplasm] + 0.00438347 Two linked disacharide tetrapeptide murein units (uncrosslinked, middle of chain) [periplasm] + 0.0839953 L-Glutamine [cytoplasm] + 0.00101551 Phosphatidylglycerol (dioctadec-11-enoyl, n-C18:1) [periplasm] + 0.00617235 Iron (Fe3+) [cytoplasm] + 2.24322e-05 Molybdopterin cytosine dinucleotide [cytoplasm] + 0.166992 L-Alanine [cytoplasm] + 0.537977 L-Phenylalanine [cytoplasm] + 0.000714625 5,10-Methylenetetrahydrofolate [cytoplasm] + 0.000560476 Copper [cytoplasm] + 0.000176253 Undecaprenyl diphosphate [cytoplasm] + 0.0152015 KDO(2)-lipid IV(A) [extracellular] + 70.457 H2O [cytoplasm] + 0.00411464 Calcium [cytoplasm] + 0.0813022 Glycine [cytoplasm] + 9.93425e-05 Malonyl CoA [cytoplasm] + 0.00443805 Two disacharide linked murein units, tetrapeptide corsslinked tetrapeptide (A2pm->D-ala) (middle of chain) [periplasm] + 0.00411464 Chloride [cytoplasm] + 0.00802618 Phosphatidylethanolamine (dihexadec-9enoyl, n-C16:1) [periplasm] + 0.00822014 L-Histidine [cytoplasm] + 2.05534e-05 [2Fe-2S] iron-sulfur cluster [cytoplasm] + 0.000714625 Riboflavin [cytoplasm] + 0.00192628 Phosphatidylglycerol (dihexadec-9-enoyl, n-C16:1) [periplasm] + 0.00342926 Sulfate [cytoplasm] + 0.106617 Putrescine [cytoplasm] + 0.17603 GTP [cytoplasm] + 6.4092e-06 Biotin [cytoplasm] + 0.000714625 Protoheme [cytoplasm] + 0.00107354 NADPH [cytoplasm] + 0.241178 L-Valine [cytoplasm] + 0.319096 L-Proline [cytoplasm] + 5.53361e-06 Molybdate [cytoplasm] + 0.000205534 [4Fe-4S] iron-sulfur cluster [cytoplasm] + 0.000144207 NADH [cytoplasm] + 0.00184585 CoA [cytoplasm] + 0.192098 L-Asparagine [cytoplasm] + 0.315858 L-Leucine [cytoplasm] + 0.00054824 Three disacharide linked murein units (tetrapeptide crosslinked tetrapeptide (A2pm->D-ala) & tetrapeptide corsslinked tetrapeptide (A2pm->D-ala)) (middle of chain) [periplasm] + 0.0417354 DGTP [cytoplasm] + 0.000714625 FAD [cytoplasm] + 0.000314051 Succinyl-CoA [cytoplasm] + 0.000535079 Cardiolipin (tetrahexadec-9-enoyl, n-C16:1) [periplasm] -> 75.3772 H+ [cytoplasm] + 75.3772 ADP [cytoplasm] + 75.3741 Phosphate [cytoplasm] + 0.642056 Diphosphate [cytoplasm]. E. coli biomass objective function (iML1515) - core - with 75.37 GAM estimate, no gene assigned.
- H2O + Ala Gln <-> L-Glutamine + L-Alanine in the cytoplasm. Aminopeptidase, no gene assigned.
- H2O + Ala L glu L <-> L-Glutamate + L-Alanine in the cytoplasm. Aminopeptidase, no gene assigned.
- H2O + Ala His <-> L-Alanine + L-Histidine in the cytoplasm. Aminopeptidase, no gene assigned.
- H2O + Ala Leu <-> L-Alanine + L-Leucine in the cytoplasm. Aminopeptidase, no gene assigned.
- H2O + Ala L Thr L <-> L-Threonine + L-Alanine in the cytoplasm. Aminopeptidase, no gene assigned.
- H2O + Met L ala L <-> L-Methionine + L-Alanine in the cytoplasm. Aminopeptidase, no gene assigned.
- 0.000223 10-Formyltetrahydrofolate [cytoplasm] + 0.000223 Pyridoxal 5'-phosphate [cytoplasm] + 0.000605 Two disacharide linked murein units, tripeptide crosslinked tetrapeptide (A2pm->D-ala) (middle of chain) [periplasm] + 0.246506 L-Threonine [cytoplasm] + 0.000223 Adenosylcobalamin [cytoplasm] + 0.000223 Reduced glutathione [cytoplasm] + 0.000223 Thiamine diphosphate [cytoplasm] + 0.000307 Nickel [cytoplasm] + 0.000658 Manganese [cytoplasm] + 7e-06 Molybdopterin guanine dinucleotide [cytoplasm] + 0.000223 Siroheme [cytoplasm] + 0.209684 L-Serine [cytoplasm] + 0.129799 CTP [cytoplasm] + 0.000279 Acetyl-CoA [cytoplasm] + 0.28742 L-Arginine [cytoplasm] + 0.234232 L-Aspartate [cytoplasm] + 0.001345 Two linked disacharide tripeptide murein units (uncrosslinked, middle of chain) [periplasm] + 0.000223 5-Methyltetrahydrofolate [cytoplasm] + 0.001787 NAD+ [cytoplasm] + 0.008253 Magnesium [cytoplasm] + 0.149336 L-Methionine [cytoplasm] + 0.012379 Ammonium [cytoplasm] + 0.000223 Chorismate [cytoplasm] + 0.000324 Zinc [cytoplasm] + 0.000223 Ubiquinol-8 [cytoplasm] + 0.133993 L-Tyrosine [cytoplasm] + 0.088988 L-Cysteine [cytoplasm] + 0.000223 S-Adenosyl-L-methionine [cytoplasm] + 0.055234 L-Tryptophan [cytoplasm] + 0.333448 L-Lysine [cytoplasm] + 75.5522 ATP [cytoplasm] + 0.000223 5,6,7,8-Tetrahydrofolate [cytoplasm] + 0.024805 DTTP [cytoplasm] + 0.044164 Phosphatidylethanolamine (dihexadecanoyl, n-C16:0) [periplasm] + 0.010599 Phosphatidylglycerol (dihexadecanoyl, n-C16:0) [periplasm] + 0.154187 Glycogen [cytoplasm] + 0.025612 DCTP [cytoplasm] + 0.002944 Cardiolipin (tetrahexadecanoyl, n-C16:0) [periplasm] + 0.00118 Cardiolipin (tetraoctadec-11-enoyl, n-C18:1) [periplasm] + 0.008151 Core oligosaccharide lipid A [extracellular] + 0.017704 Phosphatidylethanolamine (dioctadec-11-enoyl, n-C18:1) [periplasm] + 2.4e-05 Co2+ [cytoplasm] + 0.140101 UTP [cytoplasm] + 0.18569 Potassium [cytoplasm] + 0.006388 Fe2+ [cytoplasm] + 0.024805 DATP [cytoplasm] + 0.000112 NADP+ [cytoplasm] + 0.255712 L-Glutamate [cytoplasm] + 0.006744 Spermidine [cytoplasm] + 0.282306 L-Isoleucine [cytoplasm] + 0.000223 Heme O [cytoplasm] + 0.005381 Two linked disacharide tetrapeptide murein units (uncrosslinked, middle of chain) [periplasm] + 0.255712 L-Glutamine [cytoplasm] + 0.004249 Phosphatidylglycerol (dioctadec-11-enoyl, n-C18:1) [periplasm] + 0.007428 Iron (Fe3+) [cytoplasm] + 7e-06 Molybdopterin cytosine dinucleotide [cytoplasm] + 0.499149 L-Alanine [cytoplasm] + 0.180021 L-Phenylalanine [cytoplasm] + 0.000223 5,10-Methylenetetrahydrofolate [cytoplasm] + 0.000223 2-Demethylmenaquinol 8 [cytoplasm] + 0.000674 Copper [cytoplasm] + 3e-06 Lipoate (protein bound) [cytoplasm] + 5.5e-05 Undecaprenyl diphosphate [cytoplasm] + 70.0288 H2O [cytoplasm] + 0.004952 Calcium [cytoplasm] + 0.595297 Glycine [cytoplasm] + 3.1e-05 Malonyl CoA [cytoplasm] + 0.005448 Two disacharide linked murein units, tetrapeptide corsslinked tetrapeptide (A2pm->D-ala) (middle of chain) [periplasm] + 0.000223 Menaquinol 8 [cytoplasm] + 0.004952 Chloride [cytoplasm] + 0.03435 Phosphatidylethanolamine (dihexadec-9enoyl, n-C16:1) [periplasm] + 0.092056 L-Histidine [cytoplasm] + 2.5e-05 [2Fe-2S] iron-sulfur cluster [cytoplasm] + 0.000223 Riboflavin [cytoplasm] + 0.008244 Phosphatidylglycerol (dihexadec-9-enoyl, n-C16:1) [periplasm] + 0.004126 Sulfate [cytoplasm] + 0.03327 Putrescine [cytoplasm] + 0.209121 GTP [cytoplasm] + 2e-06 Biotin [cytoplasm] + 0.000223 Protoheme [cytoplasm] + 0.000335 NADPH [cytoplasm] + 0.411184 L-Valine [cytoplasm] + 0.214798 L-Proline [cytoplasm] + 7e-06 Molybdate [cytoplasm] + 0.000248 [4Fe-4S] iron-sulfur cluster [cytoplasm] + 4.5e-05 NADH [cytoplasm] + 0.000168 CoA [cytoplasm] + 0.234232 L-Asparagine [cytoplasm] + 0.437778 L-Leucine [cytoplasm] + 0.000223 Enterochelin [cytoplasm] + 0.000673 Three disacharide linked murein units (tetrapeptide crosslinked tetrapeptide (A2pm->D-ala) & tetrapeptide corsslinked tetrapeptide (A2pm->D-ala)) (middle of chain) [periplasm] + 0.025612 DGTP [cytoplasm] + 0.000223 FAD [cytoplasm] + 9.8e-05 Succinyl-CoA [cytoplasm] + 0.00229 Cardiolipin (tetrahexadec-9-enoyl, n-C16:1) [periplasm] -> 75.3772 H+ [cytoplasm] + 75.3772 ADP [cytoplasm] + 75.3732 Phosphate [cytoplasm] + 0.749831 Diphosphate [cytoplasm]. E. coli biomass objective function (iML1515) - WT - with 75.37 GAM estimate, no gene assigned.
- H2O + Gly Met <-> L-Methionine + Glycine in the cytoplasm. Aminopeptidase, no gene assigned.
- H2O + Gly Gln <-> L-Glutamine + Glycine in the cytoplasm. Aminopeptidase, no gene assigned.
- Fused thiol:disulfide interchange protein (oxidized) + Reduced thioredoxin -> Fused thiol:disulfide interchange protein (reduced) + Oxidized thioredoxin in the cytoplasm. DsbD reductase, encoded by fig|222.366.peg.5569 and fig|222.366.peg.1243.
- 2 Reduced glutathione + Glutaredoxin (oxidized) -> Glutaredoxin (reduced) + Oxidized glutathione in the cytoplasm. Glutaredoxin reductase (EC 1.8.4.2), encoded by fig|222.366.peg.1243.
- Pyruvate + H+ + Hydroxylamine -> H2O + Pyruvic oxime in the periplasm. Pyruvate oximation, spontaneous (no gene).
- O2 + Pyruvic oxime -> Pyruvate + 2 H+ + Nitrite in the periplasm. Pyruvic oxime dioxygenase, encoded by fig|222.366.peg.1990.

Genes: fig|222.366.peg.4980, fig|222.366.peg.920, fig|222.366.peg.250, fig|222.366.peg.2303, fig|222.366.peg.89, fig|222.366.peg.4358, fig|222.366.peg.1990, fig|222.366.peg.5569, fig|222.366.peg.1243